Ectocarpus_orthofinder (natJimenez/eukaryo_methods): Transport, mitochondria
Organism: an organism or community that the file does not name
48 reactions and 34 genes.

- 5-Formyltetrahydrofolate [cytosol] + H+ [cytosol] <-> 5-Formyltetrahydrofolate [mitochondria] + H+ [mitochondria]. 5-Formyltetrahydrofolate uptake carrier, mitochondria, encoded by CBN78031.1.
- Acetyl-CoA [cytosol] + Coenzyme A [mitochondria] <-> Acetyl-CoA [mitochondria] + Coenzyme A [cytosol]. Acetyl-CoA:CoA antiporter, mitochondrial, encoded by CBJ32566.1.
- Adenosine [cytosol] <-> Adenosine [mitochondria]. Equilibrative nucleoside transporter, mitochondrial, encoded by CBN80287.1.
- L-Alanine [cytosol] + H+ [cytosol] <-> L-Alanine [mitochondria] + H+ [mitochondria]. Amino acid transporter (ala-L), mitochondrial, encoded by (CBN77482.1) or (CBN77482.1).
- S-Adenosyl-L-homocysteine [cytosol] + S-Adenosyl-L-methionine [mitochondria] <-> S-Adenosyl-L-homocysteine [mitochondria] + S-Adenosyl-L-methionine [cytosol]. S-Adenosyl-L-methionine reversible transport, mitochondrial, encoded by CBN75663.1.
- L-Asparagine [cytosol] + H+ [cytosol] <-> L-Asparagine [mitochondria] + 2 H+ [mitochondria]. Asparagine/H+ symporter, mitochondrial, encoded by CBJ30166.1.
- L-Aspartate [cytosol] + H+ [cytosol] <-> L-Aspartate [mitochondria] + H+ [mitochondria]. Amino acid transporter (asp-L), mitochondrial, encoded by CBN77220.1 and CBN77391.1 and CBJ49079.1.
- dADP [cytosol] + dATP [mitochondria] <-> dADP [mitochondria] + dATP [cytosol]. Deoxynucleotide carrier (datp), mitochondrial, encoded by CBN79630.1.
- dCDP [cytosol] + dCTP [mitochondria] <-> dCDP [mitochondria] + dCTP [cytosol]. Deoxynucleotide carrier (dctp), mitochondrial, encoded by CBN79630.1.
- dGDP [cytosol] + dGTP [mitochondria] <-> dGDP [mitochondria] + dGTP [cytosol] + H+ [mitochondria]. Deoxynucleotide carrier (dgtp), mitochondrial, encoded by CBN79630.1.
- dTDP [cytosol] + dTTP [mitochondria] <-> dTDP [mitochondria] + dTTP [cytosol]. Deoxynucleotide carrier (dttp), mitochondrial, encoded by CBN79630.1.
- Glycine [cytosol] + H+ [cytosol] <-> Glycine [mitochondria] + H+ [mitochondria]. Amino acid transporter (gly), mitochondrial, encoded by (CBN77482.1) or (CBN77482.1).
- H2O [cytosol] <-> H2O [mitochondria]. H2O transport, mitochondrial, encoded by CBN74002.1 and CBN74001.1.
- L-Isoleucine [cytosol] + H+ [cytosol] <-> L-Isoleucine [mitochondria] + H+ [mitochondria]. Vacuolar amino acid transporter (ile-L), mitochondrial, encoded by CBJ30166.1.
- L-Leucine [cytosol] + H+ [cytosol] <-> L-Leucine [mitochondria] + H+ [mitochondria]. Vacuolar amino acid transporter (leu-L), mitochondrial, encoded by CBJ30166.1.
- 5,10-Methenyltetrahydrofolate [cytosol] + H+ [cytosol] <-> 5,10-Methenyltetrahydrofolate [mitochondria] + H+ [mitochondria]. 5,10-Methenyltetrahydrofolate uptake carrier, mitochondria, encoded by CBN78031.1.
- 5,10-Methylenetetrahydrofolate [cytosol] + H+ [cytosol] <-> 5,10-Methylenetetrahydrofolate [mitochondria] + H+ [mitochondria]. 5,10-Methylenetetrahydrofolate uptake carrier, mitochondria, encoded by CBN78031.1.
- H+ [mitochondria] + Sodium [cytosol] <-> H+ [cytosol] + Sodium [mitochondria]. Na+/H+ antiporter, mitochondrial, encoded by CBN79945.1.
- Sodium [cytosol] <-> Sodium [mitochondria]. Voltage-sensitive Na+ channel, mitochondrial, encoded by CBJ26318.1 and CBN75915.1.
- Ammonium [cytosol] + H+ [cytosol] <-> Ammonium [mitochondria] + H+ [mitochondria]. ammonia transport, mitochondria, encoded by (CBJ33604.1) or (CBJ34025.1 and CBJ48742.1 and CBJ26089.1) or (CBJ34025.1 and CBJ48742.1 and CBJ26089.1).
- Oxaloacetate [cytosol] + Isocitrate [mitochondria] <-> Oxaloacetate [mitochondria] + Isocitrate [cytosol]. Dicarboxylate/tricarboxylate carrier (oaa:icit), mitochondrial, encoded by CBN75896.1.
- 2-Oxoglutarate [cytosol] + Isocitrate [mitochondria] <-> 2-Oxoglutarate [mitochondria] + Isocitrate [cytosol]. Dicarboxylate/tricarboxylate carrier (akg:icit), mitochondrial, encoded by CBN75896.1.
- 2-Oxoglutarate [cytosol] + Citrate [mitochondria] <-> 2-Oxoglutarate [mitochondria] + Citrate [cytosol]. Dicarboxylate/tricarboxylate carrier (akg:cit), mitochondrial, encoded by CBN75896.1.
- L-Malate [cytosol] + 2-Oxoglutarate [mitochondria] <-> L-Malate [mitochondria] + 2-Oxoglutarate [cytosol]. Dicarboxylate/tricarboxylate carrier (mal:akg), mitochondrial, encoded by CBN75896.1.
- Oxaloacetate [cytosol] + 2-Oxoglutarate [mitochondria] <-> Oxaloacetate [mitochondria] + 2-Oxoglutarate [cytosol]. Dicarboxylate/tricarboxylate carrier (oaa:akg), mitochondrial, encoded by CBN75896.1.
- L-Malate [mitochondria] + Oxaloacetate [cytosol] <-> L-Malate [cytosol] + Oxaloacetate [mitochondria]. Dicarboxylate/tricarboxylate carrier (mal:oaa), mitochondrial, encoded by CBN75896.1.
- L-Malate [cytosol] + Citrate [mitochondria] <-> L-Malate [mitochondria] + Citrate [cytosol]. Dicarboxylate/tricarboxylate carrier (mal:cit), mitochondrial, encoded by CBN75896.1.
- Citrate [cytosol] + Isocitrate [mitochondria] <-> Citrate [mitochondria] + Isocitrate [cytosol]. Dicarboxylate/tricarboxylate carrier (cit:icit), mitochondrial, encoded by CBN75896.1.
- Oxaloacetate [cytosol] + Citrate [mitochondria] <-> Oxaloacetate [mitochondria] + Citrate [cytosol]. Dicarboxylate/tricarboxylate carrier (oaa:cit), mitochondrial, encoded by CBN75896.1.
- L-Malate [cytosol] + Isocitrate [mitochondria] <-> L-Malate [mitochondria] + Isocitrate [cytosol]. Dicarboxylate/tricarboxylate carrier (mal:icit), mitochondrial, encoded by CBN75896.1.
- Phosphate [cytosol] <-> Phosphate [mitochondria]. Phosphate carrier, mitochondrial, encoded by CBJ29312.1.
- Phosphate [cytosol] + Sodium [cytosol] <-> Phosphate [mitochondria] + Sodium [mitochondria]. Pi:Na+ symporter, mitochondrial, encoded by (CBJ32177.1 and CBJ33038.1 and CBJ33037.1 and CBJ32804.1) or (CBJ32177.1 and CBJ33038.1 and CBJ33037.1 and CBJ32804.1).
- L-Serine [cytosol] + H+ [cytosol] <-> L-Serine [mitochondria] + H+ [mitochondria]. Amino acid transporter (ser-L), mitochondrial, encoded by (CBN77482.1) or (CBN77482.1).
- Fumarate [mitochondria] + Succinate [cytosol] <-> Fumarate [cytosol] + Succinate [mitochondria]. Succinate/fumarate antiporter, mitochondrial, encoded by CBJ31768.1 and CBN79385.1.
- 5,6,7,8-Tetrahydrofolate [cytosol] + H+ [cytosol] <-> 5,6,7,8-Tetrahydrofolate [mitochondria] + H+ [mitochondria]. Tetrahydrofolate uptake carrier, mitochondria, encoded by CBN78031.1.
- L-Threonine [cytosol] + H+ [cytosol] <-> L-Threonine [mitochondria] + H+ [mitochondria]. Amino acid transporter (thr-L), mitochondrial, encoded by (CBN77482.1) or (CBN77482.1).
- L-Tyrosine [cytosol] + H+ [cytosol] <-> L-Tyrosine [mitochondria] + H+ [mitochondria]. Tyrosine permease, mitochondrial, encoded by CBJ30166.1.
- Urate [cytosol] + H+ [cytosol] <-> Urate [mitochondria] + H+ [mitochondria]. Urate permease, mitochondrial, encoded by (CBN76199.1) or (CBN76199.1) or (CBN76199.1) or (CBN76199.1) or (CBN76199.1).
- Urea [cytosol] + Sodium [cytosol] <-> Urea [mitochondria] + Sodium [mitochondria]. Urea active transporter, mitochondrial, encoded by CBJ28389.1.
- L-Valine [cytosol] + H+ [cytosol] <-> L-Valine [mitochondria] + H+ [mitochondria]. Amino acid transporter (val-L), mitochondrial, encoded by (CBN77482.1) or (CBN77482.1).
- 3'-Phosphoadenylyl sulfate [mitochondria] + Adenosine 3',5'-bisphosphate [cytosol] <-> 3'-Phosphoadenylyl sulfate [cytosol] + Adenosine 3',5'-bisphosphate [mitochondria]. PAPS:PAP antiporter, mitochondria, encoded by CBJ48938.1.
- ADP [mitochondria] + ATP [cytosol] + 3 H+ [mitochondria] -> ADP [cytosol] + ATP [mitochondria] + 3 H+ [cytosol]. ADP/ATP transporter, mitochondrial, encoded by (CBJ49191.1) or (CBJ49191.1).
- L-Glutamine [cytosol] + H+ [cytosol] -> L-Glutamine [mitochondria] + H+ [mitochondria]. Vacuolar amino acid transporter (gln-L), mitochondrial, encoded by CBJ30166.1.
- Sodium [mitochondria] + ATP [mitochondria] + H2O [mitochondria] -> Sodium [cytosol] + ADP [mitochondria] + Phosphate [mitochondria] + H+ [mitochondria]. Na+-translocating F-type ATPase, mitochondrial (EC 3.6.3.15, 3.6.3.7), encoded by (CBJ32298.1 and CBN77050.1) or (CBJ32298.1 and CBN77050.1).
- Putrescine [cytosol] + H+ [cytosol] -> Putrescine [mitochondria] + H+ [mitochondria]. putrecine:proton symporter (irreversible), mitochondria, encoded by CBJ26061.1.
- Spermidine [cytosol] + H+ [cytosol] -> Spermidine [mitochondria] + H+ [mitochondria]. spermidine:proton symporter (irreversible), mitochondria, encoded by CBJ26061.1.
- L-Glutamate [cytosol] + H+ [cytosol] <-> L-Glutamate [mitochondria] + H+ [mitochondria]. Amino acid transporter (glu-L), mitochondrial, encoded by CBN77220.1 and CBN77391.1 and CBJ49079.1.
- 4-Aminobutanoate [cytosol] + L-Glutamate [mitochondria] -> 4-Aminobutanoate [mitochondria] + L-Glutamate [cytosol]. Glutamate:gamma-aminobutyrate antiporter, mitochondrial irreversible, encoded by CBJ26061.1.